Cardiolipin Biosynthesis CL(i-15:0/i-15:0/17:0/18:2(9Z,11Z)) (SMP0435574)

Organism: Homo sapiens
Category: Metabolite Pathway / Metabolic

Description:
Cardiolipin (CL) is an important component of the inner mitochondrial membrane where it constitutes about 20% of the total lipid composition. It is essential for the optimal function of numerous enzymes that are involved in mitochondrial energy metabolism (Wikipedia). Cardiolipin biosynthesis occurs mainly in the mitochondria, but there also exists an alternative synthesis route for CDP-diacylglycerol that takes place in the endoplasmic reticulum. This second route may supplement this pathway. All membrane-localized enzymes are coloured dark green in the image. First, dihydroxyacetone phosphate (or glycerone phosphate) from glycolysis is used by the cytosolic enzyme glycerol-3-phosphate dehydrogenase [NAD(+)] to synthesize sn-glycerol 3-phosphate. Second, the mitochondrial outer membrane enzyme glycerol-3-phosphate acyltransferase esterifies an acyl-group to the sn-1 position of sn-glycerol 3-phosphate to form 1-acyl-sn-glycerol 3-phosphate (lysophosphatidic acid or LPA). Third, the enzyme 1-acyl-sn-glycerol-3-phosphate acyltransferase converts LPA into phosphatidic acid (PA or 1,2-diacyl-sn-glycerol 3-phosphate) by esterifying an acyl-group to the sn-2 position of the glycerol backbone. PA is then transferred to the inner mitochondrial membrane to continue cardiolipin synthesis. Fourth, magnesium-dependent phosphatidate cytidylyltransferase catalyzes the conversion of PA into CDP-diacylglycerol. Fifth, CDP-diacylglycerol--glycerol-3-phosphate 3-phosphatidyltransferase synthesizes phosphatidylglycerophosphate (PGP). Sixth, phosphatidylglycerophosphatase and protein-tyrosine phosphatase dephosphorylates PGP to form phosphatidylglycerol (PG). Last, cardiolipin synthase catalyzes the synthesis of cardiolipin by transferring a phosphatidyl group from a second CDP-diacylglycerol to PG. It requires a divalent metal cation cofactor.

Proteins:
Glycerol-3-phosphate dehydrogenase [NAD(+)], cytoplasmic (GPD1, P21695); 1-Acyl-sn-glycerol-3-phosphate acyltransferase epsilon (AGPAT5, Q9NUQ2); Phosphatidate cytidylyltransferase 2 (CDS2, O95674); CDP-diacylglycerol--glycerol-3-phosphate 3-phosphatidyltransferase, mitochondrial (PGS1, Q32NB8); Phosphatidylglycerophosphatase and protein-tyrosine phosphatase 1 (PTPMT1, Q8WUK0); Cardiolipin synthase (CRLS1, Q9UJA2); Glycerol-3-phosphate acyltransferase

Genes in the diagram:
GPAM

Metabolites:
CDP-DG(i-15:0/i-15:0); Coenzyme A; Cytidine monophosphate; Cytidine triphosphate; Dihydroxyacetone phosphate; Glycerol 3-phosphate; Hydrogen Ion; Isopentadecanoyl-CoA; LysoPA(i-15:0/0:0); NAD; NADH; PA(i-15:0/i-15:0); PG(16:0/16:0); Phosphate; Pyrophosphate; Water

Reactions among these elements:
1. Dihydroxyacetone phosphate + NADH => Glycerol 3-phosphate + NAD; enzyme: Glycerol-3-phosphate dehydrogenase [NAD(+)], cytoplasmic (GPD1)
2. Isopentadecanoyl-CoA + Glycerol 3-phosphate => Coenzyme A + LysoPA(i-15:0/0:0); enzyme: Glycerol-3-phosphate acyltransferase

References:
PMID 16678169, PMID 21173190, PMID 22409430, PMID 18238778, PMID 16460752, PMID 24549054, PMID 7772607, PMID 14702039, PMID 17974005